Methane metabolism in Klebsiella pneumoniae 1162281
Subsystem of AGORA2 Klebsiella pneumoniae 1162281, a genome-scale metabolic model of Klebsiella pneumoniae 1162281, version 2.01. It holds 6 reactions and 12 genes.
Reactions are grouped by the subsystem they have in other AGORA2 strains.

reaction | equation | compartment | EC | gene rule | PMID
6-phospho-3-hexuloisomerase | D-arabino-6-Phospho-hex-3-ulose ⇌ D-Fructose 6-phosphate | cytoplasm | 5.3.1.27 | WP_019705546.1 or WP_019704831.1 or WP_002891476.1 or WP_019704821.1 or kp1162281_RS16645 or kp1162281_RS08560 or WP_019705053.1 | -
aldehyde dehydrogenase (formaldehyde, NAD) | formaldehyde + H2O + NAD+ → Formate + 2 H+ + NADH | cytoplasm | 1.2.1.46 | - | -
alpha,beta-Dihydroxyethyl-TPP:formaldehyde glycolaldehydetransferase | alpha,beta-Dihydroxyethyl-ThDP + formaldehyde ⇌ glycerone + H+ + Thiamine diphosphate | cytoplasm | - | WP_004144655.1 | -
D-Xylulose-5-phosphate:formaldehyde glycolaldehydetransferase | formaldehyde + D-xylulose 5-phosphate(2-) ⇌ glycerone + Glyceraldehyde 3-phosphate | cytoplasm | - | WP_004144655.1 | -
formaldehyde dehydrogenase | hydroxymethylglutathione + NAD+ ⇌ S-formylglutathionate(1-) + H+ + NADH | cytoplasm | 1.1.1, 1.1.1.284 | kp1162281_RS28780 or kp1162281_RS20570 or kp1162281_RS27350 | -
S-(hydroxymethyl)glutathione:NADP+ oxidoreductase | S-(hydroxymethyl)glutathione(1-) + NADP+ ⇌ S-formylglutathionate(1-) + H+ + NADPH | cytoplasm | 1.1.1.284 | WP_004140529.1 or kp1162281_RS28780 or kp1162281_RS20570 or kp1162281_RS27350 | -